One subsystem of AGORA2 Enterococcus faecium E2620, a genome-scale metabolic model of Enterococcus faecium E2620, version 2.01: 4 reactions and 5 genes.

1. Erythrose 4-phosphate dehydrogenase, EC 1.2.1.72
   D-Erythrose 4-phosphate + Water + Nicotinamide adenine dinucleotide <=> 4-Phospho-D-erythronate + 2 proton + Nicotinamide adenine dinucleotide - reduced  (cytosol)
   Genes: 1138921.3.1484.peg or 1138921.3.799.peg
   MetaNetX MNXR1822

2. Erythronate 4-phosphate (4per) dehydrogenase, EC 1.1.1.290
   4-Phospho-D-erythronate + Nicotinamide adenine dinucleotide <=> proton + Nicotinamide adenine dinucleotide - reduced + 2-Oxo-3-hydroxy-4-phosphobutanoate  (cytosol)
   Genes: 1138921.3.146_4.peg or 1138921.3.450_4.peg
   MetaNetX MNXR4160

3. Pyridoxine biosynthesis glutamine amidotransferase, EC 2.4.2.-
   Glyceraldehyde 3-phosphate + L-glutamine + D-ribulose 5-phosphate(2-) => L-glutamate + 3 Water + proton + hydrogenphosphate + Pyridoxal 5-phosphate  (cytosol)
   MetaNetX MNXR79873

4. Pyridoxal Kinase, EC 2.7.1.35
   ATP + Pyridoxal => ADP + proton + Pyridoxal 5-phosphate  (cytosol)
   Genes: 1138921.3.907_12.peg
   Rhea 10227; KEGG R00174; MetaNetX MNXR103361

Genes: 1138921.3.1484.peg, 1138921.3.799.peg, 1138921.3.146_4.peg, 1138921.3.450_4.peg, 1138921.3.907_12.peg

Subsystem: Vitamin B6 metabolism